# Cardiolipin Biosynthesis CL(14:0/i-14:0/a-17:0/i-20:0) (PW204835)

Organism: Homo sapiens
Category: Metabolic

## Summary
Cardiolipin (CL) is an important component of the inner mitochondrial membrane where it constitutes about 20% of the total lipid composition. It is essential for the optimal function of numerous enzymes that are involved in mitochondrial energy metabolism (Wikipedia). Cardiolipin biosynthesis occurs mainly in the mitochondria, but there also exists an alternative synthesis route for CDP-diacylglycerol that takes place in the endoplasmic reticulum. This second route may supplement this pathway. All membrane-localized enzymes are coloured dark green in the image. First, dihydroxyacetone phosphate (or glycerone phosphate) from glycolysis is used by the cytosolic enzyme glycerol-3-phosphate dehydrogenase [NAD(+)] to synthesize sn-glycerol 3-phosphate. Second, the mitochondrial outer membrane enzyme glycerol-3-phosphate acyltransferase esterifies an acyl-group to the sn-1 position of sn-glycerol 3-phosphate to form 1-acyl-sn-glycerol 3-phosphate (lysophosphatidic acid or LPA). Third, the enzyme 1-acyl-sn-glycerol-3-phosphate acyltransferase converts LPA into phosphatidic acid (PA or 1,2-diacyl-sn-glycerol 3-phosphate) by esterifying an acyl-group to the sn-2 position of the glycerol backbone. PA is then transferred to the inner mitochondrial membrane to continue cardiolipin synthesis. Fourth, magnesium-dependent phosphatidate cytidylyltransferase catalyzes the conversion of PA into CDP-diacylglycerol. Fifth, CDP-diacylglycerol--glycerol-3-phosphate 3-phosphatidyltransferase synthesizes phosphatidylglycerophosphate (PGP). Sixth, phosphatidylglycerophosphatase and protein-tyrosine phosphatase dephosphorylates PGP to form phosphatidylglycerol (PG). Last, cardiolipin synthase catalyzes the synthesis of cardiolipin by transferring a phosphatidyl group from a second CDP-diacylglycerol to PG. It requires a divalent metal cation cofactor.

## Reactions among these elements
1. Dihydroxyacetone phosphate + NADH => Glycerol 3-phosphate + NAD; catalyst: Glycerol-3-phosphate dehydrogenase [NAD(+)], cytoplasmic (GPD1)
2. Tetradecanoyl-CoA  + Glycerol 3-phosphate => Coenzyme A + LysoPA(14:0/0:0); catalyst: Glycerol-3-phosphate acyltransferase (GPAM), glycerol-3-phosphate acyltransferase

## Proteins
Glycerol-3-phosphate dehydrogenase [NAD(+)], cytoplasmic (GPD1, P21695); 1-Acyl-sn-glycerol-3-phosphate acyltransferase epsilon (AGPAT5, Q9NUQ2); Phosphatidate cytidylyltransferase 2 (CDS2, O95674); CDP-diacylglycerol--glycerol-3-phosphate 3-phosphatidyltransferase, mitochondrial (PGS1, Q32NB8); Phosphatidylglycerophosphatase and protein-tyrosine phosphatase 1 (PTPMT1, Q8WUK0); Cardiolipin synthase (CRLS1, Q9UJA2); Glycerol-3-phosphate acyltransferase

## Genes in the diagram
GPAM

## Metabolites
CDP-DG(a-17:0/i-20:0); Coenzyme A; Cytidine monophosphate; Cytidine triphosphate; Dihydroxyacetone phosphate; Glycerol 3-phosphate; Hydrogen Ion; Isotetradecanoyl-CoA; LysoPA(14:0/0:0); NAD; NADH; PG(16:0/16:0); Phosphate; Pyrophosphate; Tetradecanoyl-CoA ; Water

## References
PMID 16678169, PMID 21173190, PMID 22409430, PMID 18238778, PMID 16460752